One subsystem of Path2Models BMID000000140946, a genome-scale metabolic model of Spirochaeta smaragdinae (strain DSM 11293 / JCM 15392 / SEBR 4228): 2 reactions and 9 genes.
The model assigns no subsystems; reactions are grouped by the KEGG pathway of their KEGG reaction, so a group may be only a fragment of its pathway. Arrows are two-way because the pipeline did not curate directions.

- H(+) + NADH(2-) + acetyl-CoA(4-) <-> CoA + acetaldehyde + NAD(+) in the intracellular. acetaldehyde:NAD+ oxidoreductase (CoA-acetylating) (EC 1.2.1.10), encoded by Spirs_3974 or Spirs_4176 or MetaCyc_GI0C_797_MONOMER or MetaCyc_GI0C_3129_MONOMER or MetaCyc_GI0C_3433_MONOMER or MetaCyc_GI0C_4028_MONOMER or MetaCyc_GI0C_4231_MONOMER.
- pyruvate + acetaldehyde <-> 4-hydroxy-2-oxopentanoate in the intracellular. 4-hydroxy-2-oxopentanoate pyruvate-lyase (acetaldehyde-forming) (EC 4.1.3.39), encoded by Spirs_4175 or MetaCyc_GI0C_4230_MONOMER.

Subsystem: Dioxin degradation